beta-Alanine metabolism in Desulfurivibrio alkaliphilus (strain DSM 19089 / UNIQEM U267 / AHT2)
Subsystem of Path2Models BMID000000141199, a genome-scale metabolic model of Desulfurivibrio alkaliphilus (strain DSM 19089 / UNIQEM U267 / AHT2). It holds 3 reactions and 6 genes.
The model assigns no subsystems; reactions are grouped by the KEGG pathway of their KEGG reaction, so a group may be only a fragment of its pathway. Arrows are two-way because the pipeline did not curate directions.

1. S-adenosylmethioninamine:spermidine 3-aminopropyltransferase, EC 2.5.1.16, 2.5.1.22
   H(+) + 5'-S-methyl-5'-thioadenosine + spermine(4+) ⇌ spermidine(3+) + S-adenosylmethioninaminium  (intracellular)
   Genes: DaAHT2_0018 or MetaCyc_GHTX_20_MONOMER

2. (R)-Pantoate:beta-alanine ligase (AMP-forming), EC 6.3.2.1
   H(+) + diphosphate(3-) + AMP + (R)-pantothenate ⇌ beta-alanine zwitterion + ATP + (R)-pantoate  (intracellular)
   Genes: DaAHT2_0721 or MetaCyc_GHTX_738_MONOMER

3. L-aspartate 1-carboxy-lyase (beta-alanine-forming), EC 4.1.1.11, 4.1.1.15
   H(+) + L-aspartate(1-) ⇌ CO(2) + beta-alanine zwitterion  (intracellular)
   Genes: DaAHT2_0722 or MetaCyc_GHTX_739_MONOMER